O-glycan metabolism in Homo sapiens
Subsystem of model_modified (SysBioChalmers/EnzymeConstrained_humanModels), a genome-scale metabolic model of Homo sapiens. It holds 14 reactions and 32 genes.

- L-serine + UDP-N-acetyl-D-galactosamine → H+ + Tn-antigen + UDP in the Golgi apparatus. HMR_7436 (EC 2.4.1.41), encoded by GALNT16 or GALNTL5 or GALNT7 or GALNT18 or GALNT3 or GALNT12 or GALNT8 or GALNT15 or GALNT5 or GALNT6 or GALNT1 or GALNT2 or GALNT13 or GALNT14 or GALNT10 or GALNTL6 or GALNT11 or GALNT9 or GALNT17 or GALNT4.
- Tn-antigen + UDP-N-acetylglucosamine → core 3 + H+ + UDP in the Golgi apparatus. HMR_7174 (EC 2.4.1.147), encoded by B3GNT6.
- core 3 + UDP-N-acetylglucosamine → core 4 + H+ + UDP in the Golgi apparatus. HMR_7175 (EC 2.4.1.148), encoded by GCNT3 or B3GNT6.
- Tn-antigen + UDP-N-acetylglucosamine → G00031 + UDP in the Golgi apparatus. Beta-1, 3-Galactosyl-O-Glycosyl-Glycoprotein Beta-1, 6-N-Acetylglucosaminyltransferase (EC 2.4.1.102), encoded by GCNT3 or GCNT4 or GCNT1.
- G00031 + UDP-galactose → G00032 + UDP in the Golgi apparatus. HMR 7181 (EC 2.4.1.-), encoded by B4GALT5.
- CMP-N-acetylneuraminate + Tn-antigen → CMP + H+ + sialyl-Tn antigen in the Golgi apparatus. HMR_7183 (EC 2.4.99.3), encoded by ST6GALNAC1.
- Tn-antigen + UDP-galactose → H+ + T-antigen + UDP in the Golgi apparatus. HMR_7438 (EC 2.4.1.122), encoded by C1GALT1 or C1GALT1C1.
- CMP-N-acetylneuraminate + T-antigen → CMP + H+ + sialyl-T antigen in the Golgi apparatus. HMR_7171 (EC 2.4.99.4), encoded by ST3GAL1 or ST3GAL4 or ST3GAL2.
- CMP-N-acetylneuraminate + sialyl-T antigen → CMP + disialyl-T antigen + H+ in the Golgi apparatus. HMR_7172 (EC 2.4.99.3), encoded by ST6GALNAC1.
- T-antigen + UDP-N-acetylglucosamine → core 2 + H+ + UDP in the Golgi apparatus. HMR_7440 (EC 2.4.1.102), encoded by GCNT3 or GCNT4 or GCNT1.
- core 2 + UDP-N-acetylglucosamine → glcnac-alpha-1,4-core 2 + H+ + UDP in the Golgi apparatus. HMR_8255 (EC 2.4.1.-), encoded by A4GNT.
- T-antigen + UDP-N-acetylglucosamine → glcnac-alpha-1,4-core 1 + H+ + UDP in the Golgi apparatus. HMR_8254 (EC 2.4.1.-), encoded by A4GNT.
- Tn-antigen + UDP-N-acetylglucosamine → core 6 + H+ + UDP in the Golgi apparatus. HMR_8257, encoded by GCNT1.
- UDP-N-acetyl-D-galactosamine + Protein-Linked Serine Or Threonine Residue (O-Glycosylation Site) → H+ + Tn-antigen + UDP in the Golgi apparatus. Galnac Transferase, Golgi Apparatus (EC 2.4.1.41), encoded by GALNT7 or GALNT3 or GALNT12 or GALNT8 or GALNT15 or GALNT5 or GALNT6 or GALNT1 or GALNT2 or GALNT13 or GALNT14 or GALNT10 or GALNT11 or GALNT9 or GALNT4. PMID 10767557, 12417297, 12507512, 12634319, 15147861, 9765313.

Genes: ST3GAL1, ST3GAL4, ST3GAL2, ST6GALNAC1, B3GNT6, GCNT3, GCNT4, GCNT1, B4GALT5, GALNT16, GALNTL5, GALNT7, GALNT18, GALNT3, GALNT12, GALNT8, GALNT15, GALNT5, GALNT6, GALNT1, GALNT2, GALNT13, GALNT14, GALNT10, GALNTL6, GALNT11, GALNT9, GALNT17, GALNT4, C1GALT1, C1GALT1C1, A4GNT